AGORA2 Escherichia coli KTE125: Starch and sucrose metabolism
Organism: Escherichia coli KTE125
27 reactions and 35 genes.

1. 1,4-beta-D-Glucan glucohydrolase, EC 3.2.1.21
   cellobiose + H2O → 2 D-glucose  (cytosol)
   Genes: WP_000871512.1

2. beta-glucosidase (methyl-alpha-D-glucoside), EC 3.2.1.21
   H2O + alpha-Methyl-D-glucoside ⇌ D-glucose + methanol  (cytosol)
   Genes: WP_000871512.1

3. beta-glucosidase, EC 3.2.1.21
   H2O + beta-Methylglucoside ⇌ D-glucose + methanol  (cytosol)
   Genes: WP_000871512.1

4. Maltose phosphorylase, EC 2.4.1.8
   Maltose + phosphate ⇌ beta D-Glucose 1-phosphate + D-glucose  (cytosol)
   Genes: WIO_RS16885 and WIO_RS16885

5. alpha,alpha-Trehalose:orthophosphate beta-D-glucosyltransferase, EC 2.4.1.64
   phosphate + Trehalose ⇌ beta D-Glucose 1-phosphate + D-glucose  (cytosol)
   Genes: WIO_RS16885 and WIO_RS16885

6. Sucrose:sucrose 1F-beta-D-fructosyltransferase
   2 Sucrose ⇌ 1F-beta-D-Fructosylsucrose + D-glucose  (cytosol)
   Genes: WIO_RS18720 or WP_001305916.1

7. beta-glucoside kinase, cellobiose kinase
   ATP + cellobiose → 6-Phospho-beta-D-glucosyl-(1,4)-D-glucose + ADP + H+  (cytosol)
   Genes: WP_001116589.1 or WIO_RS17970

8. glycogen synthase (ADPGlc), EC 2.4.1.21
   ADP alpha-D-glucoside(2-) → ADP + Glycogen + H+  (cytosol)
   Genes: WIO_RS05420

9. glycogen phosphorylase
   Glycogen + phosphate → D-Glucose 1-phosphate  (cytosol)
   Genes: (WIO_RS05505 or WP_001586349.1) or (WP_000993440.1 or WIO_RS05425)

10. 3 phospho D glyceroyl phosphate alpha D glucose 1 phosphate 6 phosphotransferase
   3-Phospho-D-glyceroyl phosphate + D-Glucose 1-phosphate → 3-Phospho-D-glycerate + Alpha-D-Glucose 1,6-bisphosphate  (cytosol)
   Genes: WIO_RS02480

11. D Glucose 1 phosphate D glucose 1 phosphate 6 phosphotransferase irreversible
   2 D-Glucose 1-phosphate + H+ → Alpha-D-Glucose 1,6-bisphosphate + D-glucose  (cytosol)
   Genes: WP_001586396.1

12. Maltodextrin phosphorylase (maltopentaose), EC 2.4.1.1
   maltopentaose + phosphate ⇌ D-Glucose 1-phosphate + Maltotetraose  (cytosol)
   Genes: WIO_RS05505 or WP_001586349.1

13. Maltodextrin phosphorylase (maltohexaose), EC 2.4.1.1
   Maltohexaose + phosphate ⇌ D-Glucose 1-phosphate + maltopentaose  (cytosol)
   Genes: WP_001586349.1 or WIO_RS05505

14. Maltodextrin phosphorylase (maltoheptaose), EC 2.4.1.1
   maltoheptaose + phosphate ⇌ D-Glucose 1-phosphate + Maltohexaose  (cytosol)
   Genes: WIO_RS05505 or WP_001586349.1

15. Amylomaltase (maltohexaose), EC 2.4.1.25
   Maltose + Maltohexaose → D-glucose + maltoheptaose  (cytosol)
   Genes: WIO_RS05510

16. Amylomaltase (maltopentaose), EC 2.4.1.25
   Maltose + maltopentaose → D-glucose + Maltohexaose  (cytosol)
   Genes: WIO_RS05510

17. Amylomaltase (maltotetraose), EC 2.4.1.25
   Maltose + Maltotetraose → D-glucose + maltopentaose  (cytosol)
   Genes: WIO_RS05510

18. maltose-6-phosphate hydrolase, EC 3.2.1.122
   H2O + Maltose 6-phosphate → D-Glucose 6-phosphate + D-glucose  (cytosol)
   Genes: WIO_RS03580

19. alpha,alpha-trehalose-phosphate synthase (UDP-forming), EC 2.4.1.15
   D-Glucose 6-phosphate + UDPglucose → H+ + alpha,alpha-Trehalose 6-phosphate + UDP  (cytosol)
   Genes: WIO_RS13270

20. trehalose-6-phosphate hydrolase, EC 3.2.1.93
   H2O + alpha,alpha-Trehalose 6-phosphate → D-Glucose 6-phosphate + D-glucose  (cytosol)
   Genes: WIO_RS00805

21. trehalose-phosphatase, EC 3.1.3.12
   H2O + alpha,alpha-Trehalose 6-phosphate → phosphate + Trehalose  (cytosol)
   Genes: WIO_RS13265 or WP_001587151.1

22. maltose trehalose isomerase, EC 5.4.99.16
   Trehalose ⇌ Maltose  (cytosol)
   Genes: WP_001587409.1 or WIO_RS08070

23. Amylomaltase (maltotriose), EC 2.4.1.25
   Maltose + maltotriose → D-glucose + Maltotetraose  (cytosol)
   Genes: WIO_RS05510

24. Alpha-Glucosidase, EC 3.2.1.20
   H2O + Maltose → 2 D-glucose  (cytosol)
   Genes: (WIO_RS20415 or WP_000854250.1 or WP_001586504.1 or WP_000695464.1) or WIO_RS23340

25. maltose O-acetyltransferase, EC 2.3.1.79
   Acetyl-CoA + Maltose ⇌ Acetyl-maltose + CoA  (cytosol)
   Genes: WP_000102564.1 or WIO_RS23055

26. Alpha, Alpha-Trehalase, EC 3.2.1.28
   H2O + Trehalose → 2 D-glucose  (cytosol)
   Genes: (WP_000934216.1 or WP_001586934.1 or WIO_RS17505) or WIO_RS04470 or (WP_001587097.1 or WIO_RS14660)

27. UDPglucose Pyrophosphohydrolase, EC 3.6.1.45, 3.6.1.8, 3.6.1.9
   H2O + UDPglucose → D-Glucose 1-phosphate + 2 H+ + UMP  (cytosol)
   Genes: WIO_RS22325

Genes: WIO_RS05510, WP_000871512.1, WP_001116589.1, WIO_RS17970, WIO_RS02480, WP_001586396.1, WIO_RS05505, WP_001586349.1, WP_000993440.1, WIO_RS05425, WIO_RS05420, WIO_RS20415, WP_000854250.1, WP_001586504.1, WP_000695464.1, WIO_RS23340, WIO_RS03580, WP_000102564.1, WIO_RS23055, WIO_RS16885, WP_001587409.1, WIO_RS08070, WIO_RS18720, WP_001305916.1, WIO_RS00805, WIO_RS13265, WP_001587151.1, WIO_RS13270, WP_000934216.1, WP_001586934.1, WIO_RS17505, WIO_RS04470, WP_001587097.1, WIO_RS14660, WIO_RS22325